One subsystem of 2702.493 (emmamglass/bacterialvaginosis_interactions), a genome-scale metabolic model of Gardnerella vaginalis: 6 reactions and 6 genes.
The model file names no subsystems; reactions are grouped by the subsystem or pathway that their identifiers have in BiGG, VMH, KEGG or MetaCyc, so a group may be only a fragment of its pathway.
Gene identifiers with a prefix, such as gvg:HMPREF0421_20441, appear to be sequence matches in KEGG and can belong to other species.

reaction | equation | compartment | EC | gene rule | PMID
6-Methylthiopurine 5'-Monophosphate Ribonucleotide:Diphosphate Phospho-D-Ribosyltransferase | 6-Methylmercaptopurine + PRPP <-> 6-Methylthioinosine-5'-monophosphate + PPi + H+ | cytosol | 2.4.2.8 | gvg:HMPREF0421_20441 | -
6-Thioinosine 5'-Monophosphate:Diphosphate Phospho-D-Ribosyltransferase | Mercaptopurine + PRPP <-> 6-Thioinosine 5'-monophosphate + PPi + H+ | cytosol | 2.4.2.8 | gvg:HMPREF0421_20441 | -
6-thioinosine 5'-monophosphate:NAD+ oxidoreductase | H2O + NAD + 6-Thioinosine 5'-monophosphate <-> 6-Thioxanthine 5'-monophosphate + NADH + H+ | cytosol | 1.1.1.205 | gvh:HMPREF9231_0768 or bed:BTURN675_524 or gvg:HMPREF0421_20943 | -
6-Thioxanthine 5'-Monophosphate:L-Glutamine Amido-Ligase (Amp-Forming) | 6-Thioxanthine 5'-monophosphate + H2O + ATP + L-Glutamine <-> 6-Thioguanosine monophosphate + PPi + AMP + L-Glutamate + 3 H+ | cytosol | 6.3.5.2 | gvh:HMPREF9231_0973 | -
6-Thioguanosine Monophosphate:Diphosphate Phospho-D-Ribosyltransferase | Thioguanine + PRPP <-> PPi + H+ + 6-Thioguanosine monophosphate | cytosol | 2.4.2.8 | gvg:HMPREF0421_20441 | -
5-fluorouridine:phosphate alpha-D-ribosyltransferase | 5-FU + Ribose 1-phosphate -> 5-Fluorouridine + Phosphate | cytosol | 2.4.2.3 | psyt:DSAG12_03462 | -

Subsystem: Drug metabolism - other enzymes